One subsystem of Path2Models BMID000000140527, a genome-scale metabolic model of Corynebacterium glutamicum (strain ATCC 13032 / DSM 20300 / JCM 1318 / LMG 3730 / NCIMB 10025): 12 reactions and 21 genes.
The model assigns no subsystems; reactions are grouped by the KEGG pathway of their KEGG reaction, so a group may be only a fragment of its pathway. Arrows are two-way because the pipeline did not curate directions.

reaction | equation | compartment | EC | gene rule | PMID
ATP:(R)-glycerate 3-phosphotransferase | H(+) + 3-phospho-D-glycerate + ADP ⇌ D-glycerate + ATP | intracellular | 2.7.1.31 | CGL_RS10325 or MetaCyc_GJDM_2054_MONOMER | -
D-Glyceraldehyde:NAD+ oxidoreductase | H2O + D-glyceraldehyde + NAD(+) ⇌ 2 H(+) + NADH(2-) + D-glycerate | intracellular | 1.2.1.3 | CGL_RS02755 or CGL_RS13310 or exaC or MetaCyc_GJDM_546_MONOMER or MetaCyc_GJDM_2657_MONOMER or MetaCyc_GJDM_2777_MONOMER | -
triacylglycerol acylhydrolase | H2O + a triacylglycerol ⇌ H(+) + 1,2-diacyl-sn-glycerol + fatty acid anion | intracellular | 3.1.1.3, 3.1.1.34, 3.1.1.79 | CGL_RS00450 or CGL_RS00455 or CGL_RS07415 or MetaCyc_GJDM_88_MONOMER or MetaCyc_GJDM_89_MONOMER | -
1,2-diacyl-sn-glycerol acylhydrolase | H2O + 1,2-diacyl-sn-glycerol ⇌ H(+) + a monoacylglycerol + fatty acid anion | intracellular | 3.1.1.-, 3.1.1.3, 3.1.1.79 | CGL_RS00450 or CGL_RS00455 or CGL_RS07415 | -
1-acylglycerol acylhydrolase | H2O + a monoacylglycerol ⇌ H(+) + fatty acid anion + alditol | intracellular | 3.1.1.23, 3.1.1.79 | - | -
ATP:glycerol 3-phosphotransferase | H(+) + sn-glycerol 3-phosphate(2-) + ADP ⇌ ATP + alditol | intracellular | 2.7.1.30 | glpK or MetaCyc_GJDM_2870_MONOMER | -
Glycerol:NADP+ oxidoreductase | H(+) + D-glyceraldehyde + NADPH ⇌ NADP(+) + alditol | intracellular | 1.1.1.1, 1.1.1.2, 1.1.1.21, 1.1.1.72 | fudC | -
sn-glycerol-3-phosphate phosphohydrolase | H2O + sn-glycerol 3-phosphate(2-) ⇌ alditol + phosphate | intracellular | 3.1.3.21 | glpK | -
acyl-CoA:1,2-diacyl-sn-glycerol O-acyltransferase | CoA + a triacylglycerol ⇌ acyl-CoA + 1,2-diacyl-sn-glycerol | intracellular | 2.3.1.20 | CGL_RS00450 or CGL_RS00455 or CGL_RS07415 | -
1,2-diacyl-sn-glycerol 3-phosphate phosphohydrolase | 1,2-diacyl-sn-glycerol + phosphate ⇌ a 1,2-diacylglycerol-3-phosphate + H2O | intracellular | 3.1.3.4, 3.1.3.81 | MetaCyc_GJDM_2862_MONOMER or MetaCyc_GJDM_2865_MONOMER | -
acyl-CoA:1-acyl-sn-glycerol-3-phosphate 2-O-acyltransferase | a 1,2-diacylglycerol-3-phosphate + CoA ⇌ 1-acyl-sn-glycerol 3-phosphate + acyl-CoA | intracellular | 2.3.1.51 | CGL_RS10845 or MetaCyc_GJDM_2872_MONOMER or MetaCyc_GJDM_2158_MONOMER | -
acyl-CoA:sn-glycerol-3-phosphate 1-O-acyltransferase | CoA + 1-acyl-sn-glycerol 3-phosphate ⇌ acyl-CoA + sn-glycerol 3-phosphate(2-) | intracellular | 2.3.1.15 | - | -

Subsystem: Glycerolipid metabolism